Pentose and glucuronate interconversions in an organism or community that the file does not name
Subsystem of Genome-scale metabolic model for hepatocytes, iHepatocytes2322 (RyanYip-Kat/scCompass), a genome-scale metabolic model of an organism or community that the file does not name. It holds 15 reactions.

1. HMR_4592, EC 1.1.1.21
   D-xylose + H+ + NADPH <-> NADP+ + xylitol  (cytosol)

2. HMR_4591, EC 1.1.1.15
   NAD+ + xylitol -> H+ + L-xylulose + NADH  (cytosol)

3. HMR_4590, EC 1.1.1.10
   H+ + L-xylulose + NADPH -> NADP+ + xylitol  (cytosol)

4. HMR_4593, EC 1.1.1.9
   NAD+ + xylitol -> D-xylulose + H+ + NADH  (cytosol)

5. HMR_4595, EC 2.7.1.17
   ADP + D-xylulose-5-phosphate <-> ATP + D-xylulose  (cytosol)

6. HMR_8342
   H+ + L-xylulose + NADH <-> L-arabitol + NAD+  (cytosol)

7. HMR_8353
   3-dehydro-L-gulonate <-> CO2 + L-xylulose  (cytosol)

8. HMR_8341, EC 1.1.1.21, 1.1.1.2
   H+ + L-arabinose + NADPH -> L-arabitol + NADP+  (cytosol)

9. HMR_8344
   glucuronate + H+ + NADPH <-> L-gulonate + NADP+  (endoplasmic reticulum)

10. HMR_8352
   3-dehydro-L-gulonate + H+ + NADH <-> L-gulonate + NAD+  (cytosol)

11. HMR_6537, EC 1.1.1.2
   glucuronate + H+ + NADPH <-> L-gulonate + NADP+  (cytosol)

12. HMR_8726
   ATP + D-ribulose -> ADP + ribulose-5-phosphate  (cytosol)

13. HMR_8727, EC 2.4.1.117
   H2O + UDP-glucuronate -> D-glucuronate 1-phosphate + UMP  (cytosol)

14. HMR_8728
   D-glucuronate 1-phosphate + H2O -> glucuronate + Pi  (cytosol)

15. HMR_8729, EC 4.1.1.35
   H2O + UDP-glucuronate -> glucuronate + UDP  (cytosol)